One subsystem of AAA028E20 (celawson87/reverseEcology), a genome-scale metabolic model of an organism or community that the file does not name: 11 reactions and 14 genes.
The model file names no subsystems; reactions are grouped by the subsystem or pathway that their identifiers have in BiGG, VMH, KEGG or MetaCyc, so a group may be only a fragment of its pathway.

1. L-Homoserine:NADP+ oxidoreductase, EC 1.1.1.3
   NADP + L-Homoserine <-> NADPH + H+ + L-Aspartate4-semialdehyde  (cytosol)
   Genes: AAA028E20_CDS_131

2. L-Homoserine:NAD+ oxidoreductase, EC 1.1.1.3
   NAD + L-Homoserine <-> NADH + H+ + L-Aspartate4-semialdehyde  (cytosol)
   Genes: AAA028E20_CDS_131

3. 3-Phosphoserine:2-oxoglutarate aminotransferase, EC 2.6.1.52
   2-Oxoglutarate + phosphoserine <-> L-Glutamate + 3-Phosphonooxypyruvate  (cytosol)
   Genes: AAA028E20_CDS_833

4. 3-Phospho-D-glycerate:NAD+ 2-oxidoreductase, EC 1.1.1.95
   NAD + 3-Phosphoglycerate <-> NADH + H+ + 3-Phosphonooxypyruvate  (cytosol)
   Genes: AAA028E20_CDS_519 or AAA028E20_CDS_353 or AAA028E20_CDS_647 or AAA028E20_CDS_658 or AAA028E20_CDS_383

5. ATP:L-homoserine O-phosphotransferase, EC 2.7.1.39
   ATP + L-Homoserine <-> ADP + O-Phospho-L-homoserine  (cytosol)
   Genes: AAA028E20_CDS_129

6. O-Phospho-L-homoserine phospho-lyase (adding water), EC 4.2.3.1, 4.2.99.2
   H2O + O-Phospho-L-homoserine -> Phosphate + H+ + L-Threonine  (cytosol)
   Genes: AAA028E20_CDS_130

7. L-Threonine acetaldehyde-lyase, EC 4.1.2.5
   L-Threonine <-> Glycine + Acetaldehyde  (cytosol)
   Genes: AAA028E20_CDS_201

8. 5,10-Methylenetetrahydrofolate:glycine hydroxymethyltransferase, EC 2.1.2.1
   H2O + Glycine + 5-10-Methylenetetrahydrofolate <-> L-Serine + Tetrahydrofolate  (cytosol)
   Genes: AAA028E20_CDS_123

9. ATP:L-aspartate 4-phosphotransferase, EC 2.7.2.4
   ATP + L-Aspartate + H+ <-> ADP + 4-Phospho-L-aspartate  (cytosol)
   Genes: AAA028E20_CDS_890

10. L-Aspartate-4-semialdehyde:NADP+ oxidoreductase (phosphorylating), EC 1.2.1.11
   NADPH + 4-Phospho-L-aspartate -> NADP + Phosphate + L-Aspartate4-semialdehyde  (cytosol)
   Genes: AAA028E20_CDS_891

11. ATP:(R)-glycerate 3-phosphotransferase, EC 2.7.1.31
   ATP + Glycerate <-> ADP + 3-Phosphoglycerate  (cytosol)
   Genes: AAA028E20_CDS_648

Genes: AAA028E20_CDS_201, AAA028E20_CDS_131, AAA028E20_CDS_519, AAA028E20_CDS_353, AAA028E20_CDS_647, AAA028E20_CDS_658, AAA028E20_CDS_383, AAA028E20_CDS_130, AAA028E20_CDS_833, AAA028E20_CDS_129, AAA028E20_CDS_123, AAA028E20_CDS_890, AAA028E20_CDS_648, AAA028E20_CDS_891

Subsystem: Glycine, serine and threonine metabolism